# Cardiolipin Biosynthesis CL(16:0/16:0/18:4(6Z,9Z,12Z,15Z)/20:5(5Z,8Z,11Z,14Z,17Z)) (SMP0301394)

Organism: Mus musculus
Category: Metabolite Pathway / Metabolic

## Summary
Cardiolipin (CL) is an important component of the inner mitochondrial membrane where it constitutes about 20% of the total lipid composition. It is essential for the optimal function of numerous enzymes that are involved in mitochondrial energy metabolism (Wikipedia). Cardiolipin biosynthesis occurs mainly in the mitochondria, but there also exists an alternative synthesis route for CDP-diacylglycerol that takes place in the endoplasmic reticulum. This second route may supplement this pathway. All membrane-localized enzymes are coloured dark green in the image. First, dihydroxyacetone phosphate (or glycerone phosphate) from glycolysis is used by the cytosolic enzyme glycerol-3-phosphate dehydrogenase [NAD(+)] to synthesize sn-glycerol 3-phosphate. Second, the mitochondrial outer membrane enzyme glycerol-3-phosphate acyltransferase esterifies an acyl-group to the sn-1 position of sn-glycerol 3-phosphate to form 1-acyl-sn-glycerol 3-phosphate (lysophosphatidic acid or LPA). Third, the enzyme 1-acyl-sn-glycerol-3-phosphate acyltransferase converts LPA into phosphatidic acid (PA or 1,2-diacyl-sn-glycerol 3-phosphate) by esterifying an acyl-group to the sn-2 position of the glycerol backbone. PA is then transferred to the inner mitochondrial membrane to continue cardiolipin synthesis. Fourth, magnesium-dependent phosphatidate cytidylyltransferase catalyzes the conversion of PA into CDP-diacylglycerol. Fifth, CDP-diacylglycerol--glycerol-3-phosphate 3-phosphatidyltransferase synthesizes phosphatidylglycerophosphate (PGP). Sixth, phosphatidylglycerophosphatase and protein-tyrosine phosphatase dephosphorylates PGP to form phosphatidylglycerol (PG). Last, cardiolipin synthase catalyzes the synthesis of cardiolipin by transferring a phosphatidyl group from a second CDP-diacylglycerol to PG. It requires a divalent metal cation cofactor.

## Reactions among these elements
1. Dihydroxyacetone phosphate + NADH => Glycerol 3-phosphate + NAD; catalyst: Glycerol-3-phosphate dehydrogenase [NAD(+)], cytoplasmic (Gpd1)

## Proteins
Glycerol-3-phosphate dehydrogenase [NAD(+)], cytoplasmic (Gpd1, P13707); Glycerol-3-phosphate dehydrogenase [NAD(+)], cytoplasmic (Gpd1, Q5DTS5); 1-Acyl-sn-glycerol-3-phosphate acyltransferase epsilon (Agpat5, Q9D1E8); 1-acyl-sn-glycerol-3-phosphate acyltransferase epsilon (Agpat5, Q8CGN6); Phosphatidate cytidylyltransferase 2 (Cds2, Q99L43); Phosphatidate cytidylyltransferase 2 (Cds2, Q6NSU1); CDP-diacylglycerol--glycerol-3-phosphate 3-phosphatidyltransferase, mitochondrial (Pgs1, Q8BHF7); CDP-diacylglycerol--glycerol-3-phosphate 3-phosphatidyltransferase, mitochondrial (Pgs1, Q8R4R7); Phosphatidylglycerophosphatase and protein-tyrosine phosphatase 1 (Ptpmt1, Q66GT5); Phosphatidylglycerophosphatase and protein-tyrosine phosphatase 1 (Ptpmt1, Q9D622); Glycerol-3-phosphate acyltransferase; Cardiolipin synthase

## Genes in the diagram
Gpam, Crls1

## Metabolites
CDP-DG(14:0/14:0); CDP-DG(16:0/14:0); Coenzyme A; Cytidine monophosphate; Cytidine triphosphate; Dihydroxyacetone phosphate; Glycerol 3-phosphate; Hydrogen Ion; LysoPA(16:0/0:0); NAD; NADH; Oleoyl-CoA; PA(16:0/14:0); PG(16:0/16:0); PGP(16:0/14:0); Phosphate; Pyrophosphate; Tetradecanoyl-CoA ; Water

## References
PMID 3027100, PMID 3755721, PMID 3015943, PMID 1721057, PMID 16682971, PMID 16141072